Pathway: Acarbose and validamycin biosynthesis - Rhizobium sp. 11515TR
KEGG pathway rhr00525
Organism: Rhizobium sp. 11515TR (Prokaryotes > Bacteria > Alphaproteobacteria > Rhizobium)
Genes are placed on KEGG's reference pathway by orthology. The organism may not use every step.
Class: Metabolism > Biosynthesis of other secondary metabolites

Reactions:
* D-Glucose 1-phosphate => dTDP-glucose. dTTP + D-Glucose 1-phosphate <=> Diphosphate + dTDP-glucose (R02328, EC 2.7.7.24). Catalysed by glucose-1-phosphate thymidylyltransferase: rfbA (CKA34_02375).
* dTDP-glucose => dTDP-4-oxo-6-deoxy-D-glucose. dTDP-glucose <=> dTDP-4-oxo-6-deoxy-D-glucose + H2O (R06513, EC 4.2.1.46). Catalysed by dTDP-glucose 4,6-dehydratase: rfbB (CKA34_02385).
